MetaCyc:sucrose biosynthesis II in an organism or community that the file does not name
Subsystem of Model Exported from COBRA Toolbox (emilpaulitz/PCM), a genome-scale metabolic model of an organism or community that the file does not name. It holds 6 reactions and 3 genes.

1. alpha-D-Glucose 6-phosphate ketol-isomerase, EC 5.3.1.9
   alpha-D-Glucose 6-phosphate ⇌ D-Fructose 6-phosphate  (chloroplast)
   Genes: ATIshikawa_4G32100
   Rhea 11816, 11817; KEGG R02740; MetaNetX MNXR197739

2. UDP-glucose:D-fructose-6-phosphate 2-alpha-D-glucosyltransferase, EC 2.4.1.14
   UDP-Glucose + D-Fructose 6-phosphate → Uridine diphosphate + H+, proton + Sucrose 6'-phosphate  (chloroplast)
   Rhea 22172, 22173; KEGG R00766; MetaNetX MNXR152236
   Note: Evidence and GPR from Uniprot or BRENDA

3. alpha-D-glucose 1,6-phosphomutase, EC 5.4.2.2
   2 H+, proton + Glucose 1-phosphate ⇌ D-Glucose 6-phosphate  (chloroplast)
   Genes: ATIshikawa_5G50500
   KEGG R08639; MetaNetX MNXR145962

4. UDPG pyrophosphorylase, EC 2.7.7.9
   Uridine triphosphate + H+, proton + Glucose 1-phosphate ⇌ Diphosphate, Pyrophosphate + UDP-Glucose  (chloroplast)
   Genes: ATIshikawa_3G51210
   Rhea 19889, 19890; KEGG R00289; MetaNetX MNXR152166

5. sucrose-6F-phosphate phosphohydrolase, EC 3.1.3.24
   H2O, water + Sucrose 6'-phosphate → Orthophosphate + 2 H+, proton + Sucrose  (chloroplast)
   Rhea 19289, 19290; KEGG R00805; MetaNetX MNXR146446
   Note: Evidence and GPR from Uniprot or BRENDA

6. Phosphoglucomutase, EC 5.4.2.2
   beta-D-glucose 6-phosphate ⇌ Glucose 1-phosphate  (chloroplast)
   Genes: ATIshikawa_5G50500
   KEGG R08639; MetaNetX MNXR145962